One carbon pool by folate in an organism or community that the file does not name
Subsystem of SRR9220222.asm1 (Gibbons-Lab/2021_microbiome_course_data), a genome-scale metabolic model of an organism or community that the file does not name. It holds 3 reactions and 5 genes.
The model file names no subsystems; reactions are grouped by the subsystem or pathway that their identifiers have in BiGG, VMH, KEGG or MetaCyc, so a group may be only a fragment of its pathway.

- 7,8-Dihydrofolate + H+ + NADH → NAD+ + 5,6,7,8-Tetrahydrofolate in the cytosol. Dihydrofolate reductase (NAD+) (EC 1.5.1.3), encoded by k141_307_47 or k141_312_63.
- S Aminomethyldihydrolipoylprotein CH6NS2X + 5,6,7,8-Tetrahydrofolate → Dihydrolipolprotein H2S2X + 5,10-Methylenetetrahydrofolate + Ammonium in the cytosol. Glycine cleavage complex (EC 2.1.2.10), encoded by k141_141_21 or (k141_141_21 and k141_141_22).
- N1-(5-Phospho-D-ribosyl)glycinamide + H2O + 5,10-Methenyltetrahydrofolate → N2-Formyl-N1-(5-phospho-D-ribosyl)glycinamide + 2 H+ + 5,6,7,8-Tetrahydrofolate in the cytosol. FGFT_1, encoded by k141_142_43.